Redox Metabolism in an organism or community that the file does not name
Subsystem of SRR9274711.asm1 (Gibbons-Lab/2021_microbiome_course_data), a genome-scale metabolic model of an organism or community that the file does not name. It holds 5 reactions and 5 genes.
The model file names no subsystems; reactions are grouped by the subsystem or pathway that their identifiers have in BiGG, VMH, KEGG or MetaCyc, so a group may be only a fragment of its pathway.

1. Aldehyde dehydrogenase  formaldehyde  NAD (ALDD1), EC 1.2.1.46
   Formaldehyde + H2O + NAD+ -> Formate + 2 H+ + NADH  (cytosol)
   Genes: k141_17_111 or k141_17_146 or k141_59_7

2. FORMCOAL
   ATP + CoA + Formate <-> AMP + Formyl-CoA(4-) + Diphosphate  (cytosol)

3. Formyl coa hydrolase (FCOAH2), EC 3.1.2.10
   Formyl-CoA(4-) + H2O -> CoA + Formate + H+  (cytosol)
   Genes: k141_20_38

4. CMCBTFL
   Carboxymycobactin T (R=8 carbon, final carbon is carboxyl group) [cytosol] + Iron (Fe3+) [extracellular space] -> Iron(III) chelated carboxymycobactin T (R=8 carbon, final carbon is carboxyl group) [cytosol]
   Genes: k141_36_51

5. CMCBTFU
   Iron(III) chelated carboxymycobactin T (R=8 carbon, final carbon is carboxyl group) -> Carboxymycobactin T (R=8 carbon, final carbon is carboxyl group) + Iron (Fe3+) + H+  (cytosol)
   Genes: k141_36_51

Genes: k141_17_111, k141_17_146, k141_59_7, k141_36_51, k141_20_38